Galactose metabolism in Bifidobacterium animalis
Subsystem of 28025.0 (lanl/friendlyNets), a genome-scale metabolic model of Bifidobacterium animalis. It holds 10 reactions and 7 genes.
The model file names no subsystems; reactions are grouped by the subsystem or pathway that their identifiers have in BiGG, VMH, KEGG or MetaCyc, so a group may be only a fragment of its pathway.

- UDP-glucose <-> UDP-galactose in the cytosol. UDPglucose 4-epimerase (EC 5.1.3.2), encoded by UQE63583.1.
- UDP-galactose <-> UDP-D-galacto-1,4-furanose in the cytosol. UDP-D-galactopyranose furanomutase (EC 5.4.99.9), encoded by UQE64106.1.
- UDP-glucose + D-Galactose 1-phosphate <-> UDP-galactose + Glucose-1-phosphate in the cytosol. UDPglucose:alpha-D-galactose-1-phosphate uridylyltransferase (EC 2.7.7.12), encoded by UQE62800.1.
- Stachyose + H2O -> Galactose + Melitose in the cytosol. a-galactosidase (stachyose) (EC 3.2.1.22), encoded by UQE64040.1 or UQE64091.1.
- Melibiose + H2O <-> D-Glucose + Galactose in the cytosol. melibiose galactohydrolase (EC 3.2.1.22), encoded by UQE64040.1 or UQE64091.1.
- ATP + Galactose -> ADP + H+ + D-Galactose 1-phosphate in the cytosol. ATP:D-galactose 1-phosphotransferase (EC 2.7.1.6), encoded by UQE62801.1.
- D-Galactose 1-phosphate + UTP -> PPi + UDP-galactose in the cytosol. UTP:alpha-D-galactose-1-phosphate uridylyltransferase (EC 2.7.7.10), encoded by UQE62800.1.
- Melitose + H2O -> Sucrose + Galactose in the cytosol. Raffinose galactohydrolase (EC 3.2.1.22), encoded by UQE64040.1 or UQE64091.1.
- Sucrose + H2O -> D-Fructose + D-Glucose in the cytosol. sucrose glucohydrolase (EC 3.2.1.10, 3.2.1.20, 3.2.1.48), encoded by UQE62896.1.
- Manninotriose + H2O -> Galactose + Melibiose in the cytosol. rxn03838 (EC 3.2.1.22), encoded by UQE64040.1 or UQE64091.1.